bin_48 (hariszaf/microbetag): Fatty Acid Degradation
Organism: an organism or community that the file does not name
12 reactions and 10 genes.
The model file names no subsystems; reactions are grouped by the subsystem or pathway that their identifiers have in BiGG, VMH, KEGG or MetaCyc, so a group may be only a fragment of its pathway.

1. Octanoyl-CoA:oxygen 2-oxidoreductase (rxn02679_c0), EC 1.3.3.6, 1.3.99.-, 1.3.99.13
   Octanoyl-CoA + FAD + H+ <=> (2E)-Octenoyl-CoA + FADH2  (cytosol)
   Genes: bin_48.peg.2091

2. (S)-3-Hydroxybutanoyl-CoA:NAD+ oxidoreductase (rxn01451_c0), EC 1.1.1.211, 1.1.1.35
   (S)-3-Hydroxybutyryl-CoA + NAD <=> Acetoacetyl-CoA + NADH + H+  (cytosol)
   Genes: bin_48.peg.1962 or bin_48.peg.1330 or bin_48.peg.1324 or bin_48.peg.1962 or bin_48.peg.74

3. Acetyl-CoA:acetyl-CoA C-acetyltransferase (rxn00178_c0), EC 2.3.1.9
   2 Acetyl-CoA <=> CoA + Acetoacetyl-CoA  (cytosol)
   Genes: bin_48.peg.2436 or bin_48.peg.1408 or bin_48.peg.2436 or bin_48.peg.1408

4. Lauroyl-CoA:(acceptor) 2,3-oxidoreductase (rxn02720_c0), EC 1.3.3.6, 1.3.99.-, 1.3.99.13
   FAD + H+ + Lauroyl-CoA <=> (2E)-Dodecenoyl-CoA + FADH2  (cytosol)
   Genes: bin_48.peg.2091

5. Decanoyl-CoA:(acceptor) 2,3-oxidoreductase (rxn03253_c0), EC 1.3.3.6, 1.3.99.-, 1.3.99.13
   Decanoyl-CoA + FAD + H+ <=> FADH2 + (2E)-Decenoyl-CoA  (cytosol)
   Genes: bin_48.peg.2091

6. Glutaryl-CoA:(acceptor) 2,3-oxidoreductase (decarboxylating) (rxn01802_c0), EC 1.3.99.7
   Glutaryl-CoA + FAD + H+ => Crotonyl-CoA + CO2 + FADH2  (cytosol)
   Genes: bin_48.peg.2091 or bin_48.peg.1445

7. Butanoyl-CoA:oxygen 2-oxidoreductase (rxn00872_c0), EC 1.3.3.6, 1.3.8.1, 1.3.99.-
   Crotonyl-CoA + FADH2 => Butyryl-CoA + FAD + H+  (cytosol)
   Genes: bin_48.peg.1436 or bin_48.peg.2091

8. (S)-3-Hydroxybutanoyl-CoA hydro-lyase (rxn02167_c0), EC 4.2.1.-, 4.2.1.17, 4.2.1.55
   (S)-3-Hydroxybutyryl-CoA <=> H2O + Crotonyl-CoA  (cytosol)
   Genes: bin_48.peg.1962 or bin_48.peg.1330 or bin_48.peg.1324 or bin_48.peg.3208

9. Tetradecanoyl-CoA:(acceptor) 2,3-oxidoreductase (rxn02803_c0), EC 1.3.3.6, 1.3.99.-, 1.3.99.13
   FAD + H+ + Myristoyl-CoA <=> (2E)-Tetradecenoyl-CoA + FADH2  (cytosol)
   Genes: bin_48.peg.2091

10. (S)-3-Hydroxybutanoyl-CoA 3-epimerase (rxn02345_c0), EC 5.1.2.3
   (S)-3-Hydroxybutyryl-CoA <=> (R)-3-Hydroxybutanoyl-CoA  (cytosol)
   Genes: bin_48.peg.1962

11. Palmitoyl-CoA:oxygen 2-oxidoreductase (rxn00946_c0), EC 1.3.3.6, 1.3.8.9, 1.3.99.-
   FAD + H+ + Palmitoyl-CoA <=> FADH2 + (2E)-Hexadecenoyl-CoA  (cytosol)
   Genes: bin_48.peg.2091

12. Hexanoyl-CoA:(acceptor) 2,3-oxidoreductase (rxn03251_c0), EC 1.3.3.6, 1.3.8.1, 1.3.99.-
   FAD + H+ + Hexanoyl-CoA <=> (2E)-Hexenoyl-CoA + FADH2  (cytosol)
   Genes: bin_48.peg.2091